One subsystem of AGORA 1.03 Eubacterium saphenum ATCC 49989, a genome-scale metabolic model of Eubacterium saphenum ATCC 49989: 101 reactions and 9 genes.

1. S-adenosylhomocysteine nucleosidase, EC 3.2.2.9
   S-Adenosyl-L-homocysteine + Water -> Adenine + S-Ribosyl-L-homocysteine  (cytosol)

2. 14-methyl-hexa-decanoyl-ACP[acyl-carrier-protein] transferase
   14-methyl-hexa-decanoyl-ACP + Coenzyme A <-> acyl carrier protein + fa12coa,Anteiso-C17:0 CoA Anteisoheptadecanoyl-CoA  (cytosol)
   Genes: unknown gene

3. 2-methylbutanoyl-CoA[acyl-carrier-protein] transferase
   2-methylbutanoyl-CoA(4-) + acyl carrier protein <-> 2-methylbutanoyl-ACP,2-methylbutyryl-ACP + Coenzyme A  (cytosol)
   Genes: unknown gene

4. 15-methyl-hexa-decanoyl-ACP[acyl-carrier-protein] transferase
   15-methyl-hexa-decanoyl-ACP + Coenzyme A <-> acyl carrier protein + fa11coa, Iso-C17:0 CoA Isoheptadecanoyl-CoA  (cytosol)
   Genes: unknown gene

5. 3-methylbutanoyl-CoA[acyl-carrier-protein] transferase
   acyl carrier protein + Isovaleryl-CoA <-> 3-methylbutanoyl-ACP,isovaleryl-ACP + Coenzyme A  (cytosol)
   Genes: unknown gene

6. hexadecanoyl-ACP[acyl-carrier-protein] transferase
   Coenzyme A + Palmitoyl-ACP (n-C16:0ACP) <-> acyl carrier protein + Palmitoyl-CoA (n-C16:0CoA)  (cytosol)

7. stearyl-ACP[acyl-carrier-protein] transferase
   Coenzyme A + Octadecanoyl-ACP (n-C18:0ACP) <-> acyl carrier protein + Stearoyl-CoA (n-C18:0CoA)  (cytosol)

8. tetradecanoyl-ACP[acyl-carrier-protein] transferase
   Coenzyme A + Myristoyl-ACP (n-C14:0ACP) <-> acyl carrier protein + Tetradecanoyl-CoA (n-C14:0CoA)  (cytosol)

9. myristoyl-1-acylglycerol-3-phosphate O-acyltransferase
   1-tetradecanoyl-sn-glycerol 3-phosphate + Tetradecanoyl-CoA (n-C14:0CoA) -> Coenzyme A + 1,2-ditetradecanoyl-sn-glycerol 3-phosphate  (cytosol)
   Genes: g.2572.peg.761

10. CDP-diacylglycerol synthetase (n-C14:0), EC 2.7.7.41
   CTP + proton + 1,2-ditetradecanoyl-sn-glycerol 3-phosphate -> CDP-1,2-ditetradecanoylglycerol + Diphosphate  (cytosol)
   Genes: g.2572.peg.487

11. Phosphatidylglycerol synthase (n-C14:0)
   CDP-1,2-ditetradecanoylglycerol + Glycerol 3-phosphate -> CMP + proton + Phosphatidylglycerophosphate (ditetradecanoyl, n-C14:0)  (cytosol)
   Genes: g.2572.peg.892

12. stearoyl-1-acylglycerol-3-phosphate O-acyltransferase
   1-octadecanoyl-sn-glycerol 3-phosphate + Stearoyl-CoA (n-C18:0CoA) -> Coenzyme A + 1,2-dioctadecanoyl-sn-glycerol 3-phosphate  (cytosol)
   Genes: g.2572.peg.761

13. CDP-diacylglycerol synthetase (n-C18:0), EC 2.7.7.41
   CTP + proton + 1,2-dioctadecanoyl-sn-glycerol 3-phosphate -> CDP-1,2-dioctadecanoylglycerol + Diphosphate  (cytosol)
   Genes: g.2572.peg.487

14. Phosphatidylglycerol synthase (n-C18:0), EC 2.7.8.5
   CDP-1,2-dioctadecanoylglycerol + Glycerol 3-phosphate -> CMP + proton + Phosphatidylglycerophosphate (dioctadecanoyl, n-C18:0)  (cytosol)
   Genes: g.2572.peg.892

15. phosphatidylglycerol phosphate phosphatase (n-C18:0), EC 3.1.3.27
   Water + Phosphatidylglycerophosphate (dioctadecanoyl, n-C18:0) -> Phosphatidylglycerol (dioctadecanoyl, n-C18:0) + hydrogenphosphate  (cytosol)

16. stearoyl-cardiolipin synthase
   2 Phosphatidylglycerol (dioctadecanoyl, n-C18:0) <-> cardiolipin (tetraoctadecanoyl, n-C18:0) + Glycerol  (cytosol)
   Genes: g.2572.peg.778

17. myristoyl-cardiolipin synthase
   2 Phosphatidylglycerol (ditetradecanoyl, n-C14:0) <-> cardiolipin (tetratetradecanoyl, n-C14:0) + Glycerol  (cytosol)
   Genes: g.2572.peg.778

18. palmitoyl-cardiolipin synthase
   2 Phosphatidylglycerol (dihexadecanoyl, n-C16:0) <-> cardiolipin (tetrahexadecanoyl, n-C16:0) + Glycerol  (cytosol)
   Genes: g.2572.peg.778

19. anteisopentadecanoyl-cardiolipin synthase
   2 Phosphatidylglycerol (12-methyl-tetradecanoyl, anteiso-C15) <-> cardiolipin (12-methyl-tetradecanoyl, anteiso-C15) + Glycerol  (cytosol)
   Genes: g.2572.peg.778

20. anteisoheptadecanoyl-cardiolipin synthase
   2 Phosphatidylglycerol (14-methyl-hexadecanoyl, anteiso-C17) <-> cardiolipin (14-methyl-hexadecanoyl, anteiso-C17) + Glycerol  (cytosol)
   Genes: g.2572.peg.778

21. isotetradecanoyl-cardiolipin synthase
   2 Phosphatidylglycerol (12-methyltridecanoyl, iso-C14) <-> cardiolipin (12-methyl-tridecanoyl, iso-C14) + Glycerol  (cytosol)
   Genes: g.2572.peg.778

22. isopentadecanoyl-cardiolipin synthase
   2 Phosphatidylglycerol (13-methyltetradecanoyl, iso-C15) <-> cardiolipin (13-methyl-tetradecanoyl, iso-C15) + Glycerol  (cytosol)
   Genes: g.2572.peg.778

23. isohexadecanoyl-cardiolipin synthase
   2 Phosphatidylglycerol (14-methylpentadecanoyl, iso-C16) <-> cardiolipin (14-methyl-pentadecanoyl, iso-C16) + Glycerol  (cytosol)
   Genes: g.2572.peg.778

24. isoheptadecanoyl-cardiolipin synthase
   2 Phosphatidylglycerol (15-methyl-hexadecanoyl, iso-C17) <-> cardiolipin (15-methyl-hexadecanoyl, iso-C17) + Glycerol  (cytosol)
   Genes: g.2572.peg.778

25. Phosphatidylserine syntase (n-C18:0), EC 2.7.8.8
   CDP-1,2-dioctadecanoylglycerol + L-serine -> CMP + proton + phosphatidylserine (dioctadecanoyl, n-C18:0)  (cytosol)
   Genes: unknown gene

26. Phosphatidylserine decarboxylase (n-C18:0), EC 4.1.1.65
   proton + phosphatidylserine (dioctadecanoyl, n-C18:0) -> carbon dioxide + phosphatidylethanolamine (dioctadecanoyl, n-C18:0)  (cytosol)
   Genes: g.2572.peg.378

27. Phosphatidate phosphatase (n-C18:0)
   Water + 1,2-dioctadecanoyl-sn-glycerol 3-phosphate -> 1,2-Diacyl-sn-glycerol (dioctadecanoyl, n-C18:0) + hydrogenphosphate  (cytosol)

28. palmitoyl-1-acylglycerol-3-phosphate O-acyltransferase
   1-hexadecanoyl-sn-glycerol 3-phosphate + Palmitoyl-CoA (n-C16:0CoA) -> Coenzyme A + 1,2-dihexadecanoyl-sn-glycerol 3-phosphate  (cytosol)
   Genes: g.2572.peg.761

29. CDP-diacylglycerol synthetase (n-C16:0), EC 2.7.7.41
   CTP + proton + 1,2-dihexadecanoyl-sn-glycerol 3-phosphate -> CDP-1,2-dihexadecanoylglycerol + Diphosphate  (cytosol)
   Genes: g.2572.peg.487

30. Phosphatidylglycerol synthase (n-C16:0), EC 2.7.8.5
   CDP-1,2-dihexadecanoylglycerol + Glycerol 3-phosphate -> CMP + proton + Phosphatidylglycerophosphate (dihexadecanoyl, n-C16:0)  (cytosol)
   Genes: g.2572.peg.892

31. isoheptadecanoyl-1-acylglycerol-3-phosphate O-acyltransferase
   1-isoheptadecanoyl-sn-glycerol 3-phosphate (15-methyl-hexadecanoyl, iso-C17) + fa11coa, Iso-C17:0 CoA Isoheptadecanoyl-CoA -> Coenzyme A + 1,2-diisoheptadecanoyl-sn-glycerol 3-phosphate (15-methyl-hexadecanoyl, iso-C17)  (cytosol)
   Genes: g.2572.peg.761

32. isoheptadecanoyl-phosphatidate cytidylyltransferase
   CTP + proton + 1,2-diisoheptadecanoyl-sn-glycerol 3-phosphate (15-methyl-hexadecanoyl, iso-C17) -> CDP-1,2-diisoheptadecanoylglycerol (15-methyl-hexadecanoyl, iso-C17) + Diphosphate  (cytosol)
   Genes: g.2572.peg.487

33. isoheptadecanoyl-CDPdiacylglycerolsn-glycerol-3-phosphate 3-phosphatidyltransferase
   CDP-1,2-diisoheptadecanoylglycerol (15-methyl-hexadecanoyl, iso-C17) + Glycerol 3-phosphate -> CMP + proton + Phosphatidylglycerophosphate (15-methyl-hexadecanoyl, iso-C17)  (cytosol)
   Genes: g.2572.peg.892

34. isoheptadecanoyl-Phosphatidylglycerophosphate phosphohydrolase
   Water + Phosphatidylglycerophosphate (15-methyl-hexadecanoyl, iso-C17) -> Phosphatidylglycerol (15-methyl-hexadecanoyl, iso-C17) + hydrogenphosphate  (cytosol)
   Genes: unknown gene

35. isoheptadecanoyl-CDPdiacylglycerol-serine O-phosphatidyltransferase
   CDP-1,2-diisoheptadecanoylglycerol (15-methyl-hexadecanoyl, iso-C17) + L-serine -> CMP + proton + Phosphatidylserine (15-methyl-hexadecanoyl, iso-C17)  (cytosol)
   Genes: unknown gene

36. isoheptadecanoyl-phosphatidylserine decarboxylase
   proton + Phosphatidylserine (15-methyl-hexadecanoyl, iso-C17) -> carbon dioxide + Phosphatidylethanolamine (15-methyl-hexadecanoyl, iso-C17)  (cytosol)
   Genes: g.2572.peg.378

37. isoheptadecanoyl-phosphatidic acid phosphatase
   Water + 1,2-diisoheptadecanoyl-sn-glycerol 3-phosphate (15-methyl-hexadecanoyl, iso-C17) -> 1,2-Diisoheptadecanoyl-sn-glycerol + hydrogenphosphate  (cytosol)

38. isoheptadecanoyl-glycerol-3-phosphate O-acyltransferase
   Glycerol 3-phosphate + fa11coa, Iso-C17:0 CoA Isoheptadecanoyl-CoA -> 1-isoheptadecanoyl-sn-glycerol 3-phosphate (15-methyl-hexadecanoyl, iso-C17) + Coenzyme A  (cytosol)
   Genes: g.2572.peg.727 and g.2572.peg.304

39. anteisoheptadecanoyl-1-acylglycerol-3-phosphate O-acyltransferase
   1-anteisoheptadecanoyl-sn-glycerol 3-phosphate (14-methyl-hexadecanoyl, anteiso-C17) + fa12coa,Anteiso-C17:0 CoA Anteisoheptadecanoyl-CoA -> Coenzyme A + 1,2-dianteisoheptadecanoyl-sn-glycerol 3-phosphate (14-methyl-hexadecanoyl, anteiso-C17)  (cytosol)
   Genes: g.2572.peg.761

40. anteisoheptadecanoyl-phosphatidate cytidylyltransferase
   CTP + proton + 1,2-dianteisoheptadecanoyl-sn-glycerol 3-phosphate (14-methyl-hexadecanoyl, anteiso-C17) -> CDP-1,2-dianteisoheptadecanoylglycerol (14-methyl-hexadecanoyl, anteiso-C17) + Diphosphate  (cytosol)
   Genes: g.2572.peg.487

41. anteisoheptadecanoyl-CDPdiacylglycerolsn-glycerol-3-phosphate 3-phosphatidyltransferase
   CDP-1,2-dianteisoheptadecanoylglycerol (14-methyl-hexadecanoyl, anteiso-C17) + Glycerol 3-phosphate -> CMP + proton + Phosphatidylglycerophosphate (14-methyl-hexadecanoyl, anteiso-C17)  (cytosol)
   Genes: g.2572.peg.892

42. anteisoheptadecanoyl-Phosphatidylglycerophosphate phosphohydrolase
   Water + Phosphatidylglycerophosphate (14-methyl-hexadecanoyl, anteiso-C17) -> Phosphatidylglycerol (14-methyl-hexadecanoyl, anteiso-C17) + hydrogenphosphate  (cytosol)
   Genes: unknown gene

43. anteisoheptadecanoyl-CDPdiacylglycerol-serine O-phosphatidyltransferase
   CDP-1,2-dianteisoheptadecanoylglycerol (14-methyl-hexadecanoyl, anteiso-C17) + L-serine -> CMP + proton + Phosphatidylserine (14-methyl-hexadecanoyl, anteiso-C17)  (cytosol)
   Genes: unknown gene

44. anteisoheptadecanoyl-phosphatidylserine decarboxylase
   proton + Phosphatidylserine (14-methyl-hexadecanoyl, anteiso-C17) -> carbon dioxide + Phosphatidylethanolamine (14-methyl-hexadecanoyl, anteiso-C17)  (cytosol)
   Genes: g.2572.peg.378

45. anteisoheptadecanoyl-phosphatidic acid phosphatase
   Water + 1,2-dianteisoheptadecanoyl-sn-glycerol 3-phosphate (14-methyl-hexadecanoyl, anteiso-C17) -> 1,2-Dianteisoheptadecanoyl-sn-glycerol + hydrogenphosphate  (cytosol)

46. anteisoheptadecanoyl-UDP-glucosyltransferase (monoglucosyl)
   1,2-Dianteisoheptadecanoyl-sn-glycerol + UDPglucose <-> proton + Monoglucosyl-1,2 dianteisoheptadecanoylglycerol + UDP  (cytosol)
   Genes: unknown gene

47. anteisoheptadecanoyl-UDP-glucosyltransferase (diglucosyl)
   Monoglucosyl-1,2 dianteisoheptadecanoylglycerol + UDPglucose <-> Diglucosyl-1,2 dianteisoheptadecanoylglycerol + proton + UDP  (cytosol)
   Genes: unknown gene

48. anteisoheptadecanoyl-glycerol-3-phosphate O-acyltransferase
   fa12coa,Anteiso-C17:0 CoA Anteisoheptadecanoyl-CoA + Glycerol 3-phosphate -> 1-anteisoheptadecanoyl-sn-glycerol 3-phosphate (14-methyl-hexadecanoyl, anteiso-C17) + Coenzyme A  (cytosol)
   Genes: g.2572.peg.304 and g.2572.peg.727

49. glycerol-3-phosphate acyltransferase (C12:0), EC 2.3.1.15
   Dodecanoyl-ACP (n-C12:0ACP) + Glycerol 3-phosphate -> 1-acyl-sn-glycerol 3-phosphate(2-) + acyl carrier protein  (cytosol)
   Genes: g.2572.peg.304 and g.2572.peg.727

50. 1-tetradecanoyl-sn-glycerol 3-phosphate O-acyltransferase (n-C12:0), EC 2.3.1.51
   1-acyl-sn-glycerol 3-phosphate(2-) + Dodecanoyl-ACP (n-C12:0ACP) -> acyl carrier protein + 1,2-didodecanoyl-sn-glycerol 3-phosphate  (cytosol)
   Genes: g.2572.peg.761

51. CDP-diacylglycerol synthetase (n-C12:0), EC 2.7.7.41
   CTP + proton + 1,2-didodecanoyl-sn-glycerol 3-phosphate -> CDP-1,2-didodecanoylglycerol + Diphosphate  (cytosol)
   Genes: g.2572.peg.487

52. Phosphatidylglycerol synthase (n-C12:0), EC 2.7.8.5
   CDP-1,2-didodecanoylglycerol + Glycerol 3-phosphate -> CMP + proton + Phosphatidylglycerophosphate (didodecanoyl, n-C12:0)  (cytosol)
   Genes: g.2572.peg.892

53. glycerol-3-phosphate acyltransferase (C14:0), EC 2.3.1.15
   Glycerol 3-phosphate + Myristoyl-ACP (n-C14:0ACP) -> 1-tetradecanoyl-sn-glycerol 3-phosphate + acyl carrier protein  (cytosol)
   Genes: g.2572.peg.727 and g.2572.peg.304

54. 1-tetradecanoyl-sn-glycerol 3-phosphate O-acyltransferase (n-C14:0), EC 2.3.1.51
   1-tetradecanoyl-sn-glycerol 3-phosphate + Myristoyl-ACP (n-C14:0ACP) -> acyl carrier protein + 1,2-ditetradecanoyl-sn-glycerol 3-phosphate  (cytosol)
   Genes: g.2572.peg.761

55. glycerol-3-phosphate acyltransferase (C14:1), EC 2.3.1.15
   Glycerol 3-phosphate + cis-tetradec-7-enoyl-[acyl-carrier protein] (n-C14:1) -> 1-tetradec-7-enoyl-sn-glycerol 3-phosphate + acyl carrier protein  (cytosol)
   Genes: g.2572.peg.304 and g.2572.peg.727

56. 1-tetradec-7-enoyl-sn-glycerol 3-phosphate O-acyltransferase (n-C14:1), EC 2.3.1.51
   1-tetradec-7-enoyl-sn-glycerol 3-phosphate + cis-tetradec-7-enoyl-[acyl-carrier protein] (n-C14:1) -> acyl carrier protein + 1,2-ditetradec-7-enoyl-sn-glycerol 3-phosphate  (cytosol)
   Genes: g.2572.peg.761

57. CDP-diacylglycerol synthetase (n-C14:1), EC 2.7.7.41
   CTP + proton + 1,2-ditetradec-7-enoyl-sn-glycerol 3-phosphate -> CDP-1,2-ditetradec-7-enoylglycerol + Diphosphate  (cytosol)
   Genes: g.2572.peg.487

58. Phosphatidylglycerol synthase (n-C14:1)
   CDP-1,2-ditetradec-7-enoylglycerol + Glycerol 3-phosphate -> CMP + proton + Phosphatidylglycerophosphate (ditetradec-7-enoyl, n-C14:1)  (cytosol)
   Genes: g.2572.peg.892

59. glycerol-3-phosphate acyltransferase (C16:0), EC 2.3.1.15
   Glycerol 3-phosphate + Palmitoyl-ACP (n-C16:0ACP) -> 1-hexadecanoyl-sn-glycerol 3-phosphate + acyl carrier protein  (cytosol)
   Genes: g.2572.peg.304 and g.2572.peg.727

60. 1-hexadecanoyl-sn-glycerol 3-phosphate O-acyltransferase (n-C16:0), EC 2.3.1.51
   1-hexadecanoyl-sn-glycerol 3-phosphate + Palmitoyl-ACP (n-C16:0ACP) -> acyl carrier protein + 1,2-dihexadecanoyl-sn-glycerol 3-phosphate  (cytosol)
   Genes: g.2572.peg.761

61. glycerol-3-phosphate acyltransferase (C16:1), EC 2.3.1.15
   Glycerol 3-phosphate + cis-hexadec-9-enoyl-[acyl-carrier protein] (n-C16:1) -> 1-hexadec-9-enoyl-sn-glycerol 3-phosphate + acyl carrier protein  (cytosol)
   Genes: g.2572.peg.727 and g.2572.peg.304

62. 1-hexadec-7-enoyl-sn-glycerol 3-phosphate O-acyltransferase (n-C16:1), EC 2.3.1.51
   1-hexadec-9-enoyl-sn-glycerol 3-phosphate + cis-hexadec-9-enoyl-[acyl-carrier protein] (n-C16:1) -> acyl carrier protein + 1,2-dihexadec-9-enoyl-sn-glycerol 3-phosphate  (cytosol)
   Genes: g.2572.peg.761

63. CDP-diacylglycerol synthetase (n-C16:1), EC 2.7.7.41
   CTP + proton + 1,2-dihexadec-9-enoyl-sn-glycerol 3-phosphate -> CDP-1,2-dihexadec-9-enoylglycerol + Diphosphate  (cytosol)
   Genes: g.2572.peg.487

64. Phosphatidylglycerol synthase (n-C16:1), EC 2.7.8.5
   CDP-1,2-dihexadec-9-enoylglycerol + Glycerol 3-phosphate -> CMP + proton + Phosphatidylglycerophosphate (dihexadec-9-enoyl, n-C16:1)  (cytosol)
   Genes: g.2572.peg.892

65. glycerol-3-phosphate acyltransferase (C18:0), EC 2.3.1.15
   Glycerol 3-phosphate + Octadecanoyl-ACP (n-C18:0ACP) -> 1-octadecanoyl-sn-glycerol 3-phosphate + acyl carrier protein  (cytosol)
   Genes: g.2572.peg.727 and g.2572.peg.304

66. 1-octadecanoyl-sn-glycerol 3-phosphate O-acyltransferase (n-C18:0), EC 2.3.1.51
   1-octadecanoyl-sn-glycerol 3-phosphate + Octadecanoyl-ACP (n-C18:0ACP) -> acyl carrier protein + 1,2-dioctadecanoyl-sn-glycerol 3-phosphate  (cytosol)
   Genes: g.2572.peg.761

67. glycerol-3-phosphate acyltransferase (C18:1), EC 2.3.1.15
   Glycerol 3-phosphate + cis-octadec-11-enoyl-[acyl-carrier protein] (n-C18:1) -> 1-octadec-11-enoyl-sn-glycerol 3-phosphate + acyl carrier protein  (cytosol)
   Genes: g.2572.peg.727 and g.2572.peg.304

68. 1-octadec-7-enoyl-sn-glycerol 3-phosphate O-acyltransferase (n-C18:1), EC 2.3.1.51
   1-octadec-11-enoyl-sn-glycerol 3-phosphate + cis-octadec-11-enoyl-[acyl-carrier protein] (n-C18:1) -> acyl carrier protein + 1,2-dioctadec-11-enoyl-sn-glycerol 3-phosphate  (cytosol)
   Genes: g.2572.peg.761

69. CDP-diacylglycerol synthetase (n-C18:1), EC 2.7.7.41
   CTP + proton + 1,2-dioctadec-11-enoyl-sn-glycerol 3-phosphate -> CDP-1,2-dioctadec-11-enoylglycerol + Diphosphate  (cytosol)
   Genes: g.2572.peg.487

70. Phosphatidylglycerol synthase (n-C18:1), EC 2.7.8.5
   CDP-1,2-dioctadec-11-enoylglycerol + Glycerol 3-phosphate -> CMP + proton + Phosphatidylglycerophosphate (dioctadec-11-enoyl, n-C18:1)  (cytosol)
   Genes: g.2572.peg.892

71. anteisopentadecanoyl-glycerol-3-phosphate O-acyltransferase
   fa4coa,Anteiso-C15:0 CoA Anteisopentadecanoyl-CoA + Glycerol 3-phosphate + proton -> 1-anteisopentadecanoyl-sn-glycerol 3-phosphate (12-methyl-tetradecanoyl, anteiso-C15) + Coenzyme A  (cytosol)
   Genes: g.2572.peg.304 and g.2572.peg.727

72. anteisopentadecanoyl-1-acylglycerol-3-phosphate O-acyltransferase
   1-anteisopentadecanoyl-sn-glycerol 3-phosphate (12-methyl-tetradecanoyl, anteiso-C15) + fa4coa,Anteiso-C15:0 CoA Anteisopentadecanoyl-CoA -> Coenzyme A + proton + 1,2-dianteisopentadecanoyl-sn-glycerol 3-phosphate (12-methyl-tetradecanoyl, anteiso-C15)  (cytosol)
   Genes: g.2572.peg.761

73. anteisopentadecanoyl-phosphatidate cytidylyltransferase
   CTP + proton + 1,2-dianteisopentadecanoyl-sn-glycerol 3-phosphate (12-methyl-tetradecanoyl, anteiso-C15) -> CDP-1,2-dianteisopentadecanoylglycerol (12-methyl-tetradecanoyl, anteiso-C15) + Diphosphate  (cytosol)
   Genes: g.2572.peg.487

74. anteisopentadecanoyl-CDPdiacylglycerolsn-glycerol-3-phosphate 3-phosphatidyltransferase
   CDP-1,2-dianteisopentadecanoylglycerol (12-methyl-tetradecanoyl, anteiso-C15) + Glycerol 3-phosphate -> CMP + proton + Phosphatidylglycerophosphate (12-methyl-tetradecanoyl, anteiso-C15)  (cytosol)
   Genes: g.2572.peg.892

75. isotetradecanoyl-glycerol-3-phosphate O-acyltransferase
   Glycerol 3-phosphate + proton + fa1coa,Iso-C14:0 CoA Isotetradecanoyl-CoA -> 1-isotetradecanoyl-sn-glycerol 3-phosphate (12-methyl-tridecanoyl, iso-C14) + Coenzyme A  (cytosol)
   Genes: g.2572.peg.304 and g.2572.peg.727

76. isotetradecanoyl-1-acylglycerol-3-phosphate O-acyltransferase
   1-isotetradecanoyl-sn-glycerol 3-phosphate (12-methyl-tridecanoyl, iso-C14) + fa1coa,Iso-C14:0 CoA Isotetradecanoyl-CoA -> Coenzyme A + proton + 1,2-diisotetradecanoyl-sn-glycerol 3-phosphate (12-methyl-tridecanoyl, iso-C14)  (cytosol)
   Genes: g.2572.peg.761

77. isotetradecanoyl-phosphatidate cytidylyltransferase
   CTP + proton + 1,2-diisotetradecanoyl-sn-glycerol 3-phosphate (12-methyl-tridecanoyl, iso-C14) -> CDP-1,2-diisotetradecanoylglycerol (12-methyl-tridecanoyl, iso-C14) + Diphosphate  (cytosol)
   Genes: g.2572.peg.487

78. isotetradecanoyl-CDPdiacylglycerolsn-glycerol-3-phosphate 3-phosphatidyltransferase
   CDP-1,2-diisotetradecanoylglycerol (12-methyl-tridecanoyl, iso-C14) + Glycerol 3-phosphate -> CMP + proton + Phosphatidylglycerophosphate (12-methyltridecanoyl, iso-C14)  (cytosol)
   Genes: g.2572.peg.892

79. isopentadecanoyl-glycerol-3-phosphate O-acyltransferase
   Glycerol 3-phosphate + proton + fa3coa,Iso-C15:0 CoA Isopentadecanoyl-CoA -> 1-isopentadecanoyl-sn-glycerol 3-phosphate (13-methyl-tetradecanoyl, iso-C15) + Coenzyme A  (cytosol)
   Genes: g.2572.peg.304 and g.2572.peg.727

80. isopentadecanoyl-1-acylglycerol-3-phosphate O-acyltransferase
   1-isopentadecanoyl-sn-glycerol 3-phosphate (13-methyl-tetradecanoyl, iso-C15) + fa3coa,Iso-C15:0 CoA Isopentadecanoyl-CoA -> Coenzyme A + proton + 1,2-diisopentadecanoyl-sn-glycerol 3-phosphate (13-methyl-tetradecanoyl, iso-C15)  (cytosol)
   Genes: g.2572.peg.761

81. isopentadecanoyl-phosphatidate cytidylyltransferase
   CTP + proton + 1,2-diisopentadecanoyl-sn-glycerol 3-phosphate (13-methyl-tetradecanoyl, iso-C15) -> CDP-1,2-diisopentadecanoylglycerol (13-methyl-tetradecanoyl, iso-C15) + Diphosphate  (cytosol)
   Genes: g.2572.peg.487

82. isopentadecanoyl-CDPdiacylglycerolsn-glycerol-3-phosphate 3-phosphatidyltransferase
   CDP-1,2-diisopentadecanoylglycerol (13-methyl-tetradecanoyl, iso-C15) + Glycerol 3-phosphate -> CMP + proton + Phosphatidylglycerophosphate (13-methyltetradecanoyl, iso-C15)  (cytosol)
   Genes: g.2572.peg.892

83. isohexadecanoyl-glycerol-3-phosphate O-acyltransferase
   Glycerol 3-phosphate + proton + fa6coa,Iso-C16:0 CoA Isohexadecanoyl-CoA -> 1-isohexadecanoyl-sn-glycerol 3-phosphate (14-methyl-pentadecanoyl, iso-C16) + Coenzyme A  (cytosol)
   Genes: g.2572.peg.304 and g.2572.peg.727

84. isohexadecanoyl-1-acylglycerol-3-phosphate O-acyltransferase
   1-isohexadecanoyl-sn-glycerol 3-phosphate (14-methyl-pentadecanoyl, iso-C16) + fa6coa,Iso-C16:0 CoA Isohexadecanoyl-CoA -> Coenzyme A + proton + 1,2-diisohexadecanoyl-sn-glycerol 3-phosphate (14-methyl-pentadecanoyl, iso-C16)  (cytosol)
   Genes: g.2572.peg.761

85. isohexadecanoyl-phosphatidate cytidylyltransferase
   CTP + proton + 1,2-diisohexadecanoyl-sn-glycerol 3-phosphate (14-methyl-pentadecanoyl, iso-C16) -> CDP-1,2-diisohexadecanoylglycerol (14-methyl-pentadecanoyl, iso-C16) + Diphosphate  (cytosol)
   Genes: g.2572.peg.487

86. isohexadecanoyl-CDPdiacylglycerolsn-glycerol-3-phosphate 3-phosphatidyltransferase
   CDP-1,2-diisohexadecanoylglycerol (14-methyl-pentadecanoyl, iso-C16) + Glycerol 3-phosphate -> CMP + proton + Phosphatidylglycerophosphate (14-methylpentadecanoyl, iso-C16)  (cytosol)
   Genes: g.2572.peg.892

87. glycerol-3-phosphate cytidylyltransferase, EC 2.7.7.39
   CTP + Glycerol 3-phosphate + proton -> CDPglycerol + Diphosphate  (cytosol)

88. Glycerol-3-Phosphate Dehydrogenase (NAD), EC 1.1.1.8, 1.1.1.94
   Glycerol 3-phosphate + Nicotinamide adenine dinucleotide <-> Dihydroxyacetone phosphate + proton + Nicotinamide adenine dinucleotide - reduced  (cytosol)
   Genes: g.2572.peg.161 or g.2572.peg.161

89. glycerol-3-phosphate dehydrogenase (NADP), EC 1.1.1.94
   Glycerol 3-phosphate + Nicotinamide adenine dinucleotide phosphate <-> Dihydroxyacetone phosphate + proton + Nicotinamide adenine dinucleotide phosphate - reduced  (cytosol)
   Genes: g.2572.peg.161 or g.2572.peg.161

90. Malonyl-ACP synthase
   Acetoacetyl-ACP + carbon dioxide + Coenzyme A -> Acetyl-CoA + proton + Malonyl-[acyl-carrier protein]  (cytosol)
   Genes: unknown gene

91. Phosphoethanolamine Cytidyltransferase, EC 2.7.7.14
   CTP + O-phosphonatoethanaminium(1-) + proton -> CDP-ethanolamine(1-) + Diphosphate  (cytosol)
   Genes: g.2572.peg.10

92. Phosphatidylserine decarboxylase (n-C12:0), EC 4.1.1.65
   proton + phosphatidylserine (didodecanoyl, n-C12:0) -> carbon dioxide + phosphatidylethanolamine (didodecanoyl, n-C12:0)  (cytosol)
   Genes: g.2572.peg.378

93. Phosphatidylserine decarboxylase (n-C14:0)
   proton + phosphatidylserine (ditetradecanoyl, n-C14:0) -> carbon dioxide + phosphatidylethanolamine (ditetradecanoyl, n-C14:0)  (cytosol)
   Genes: g.2572.peg.378

94. Phosphatidylserine decarboxylase (n-C14:1)
   proton + phosphatidylserine (ditetradec-7-enoyl, n-C14:1) -> carbon dioxide + phosphatidylethanolamine (ditetradec-7-enoyl, n-C14:1)  (cytosol)
   Genes: g.2572.peg.378

95. Phosphatidylserine decarboxylase (n-C16:0), EC 4.1.1.65
   proton + phosphatidylserine (dihexadecanoyl, n-C16:0) -> carbon dioxide + phosphatidylethanolamine (dihexadecanoyl, n-C16:0)  (cytosol)
   Genes: g.2572.peg.378

96. Phosphatidylserine decarboxylase (n-C16:1), EC 4.1.1.65
   proton + phosphatidylserine (dihexadec-9-enoyl, n-C16:1) -> carbon dioxide + phosphatidylethanolamine (dihexadec-9enoyl, n-C16:1)  (cytosol)
   Genes: g.2572.peg.378

97. Phosphatidylserine decarboxylase (n-C18:1), EC 4.1.1.65
   proton + phosphatidylserine (dioctadec-11-enoyl, n-C18:1) -> carbon dioxide + phosphatidylethanolamine (dioctadec-11-enoyl, n-C18:1)  (cytosol)
   Genes: g.2572.peg.378

98. anteisopentadecanoyl-phosphatidylserine decarboxylase
   proton + Phosphatidylserine (12-methyl-tetradecanoyl, anteiso-C15) -> carbon dioxide + Phosphatidylethanolamine (12-methyl-tetradecanoyl, anteiso-C15)  (cytosol)
   Genes: g.2572.peg.378

99. isotetradecanoyl-phosphatidylserine decarboxylase
   proton + Phosphatidylserine (12-methyl-tridecanoyl, iso-C14) -> carbon dioxide + Phosphatidylethanolamine (12-methyl-tridecanoyl, iso-C14)  (cytosol)
   Genes: g.2572.peg.378

100. isopentadecanoyl-phosphatidylserine decarboxylase
   proton + Phosphatidylserine (13-methyl-tetradecanoyl, iso-C15) -> carbon dioxide + Phosphatidylethanolamine (13-methyl-tetradecanoyl, iso-C15)  (cytosol)
   Genes: g.2572.peg.378

101. isohexadecanoyl-phosphatidylserine decarboxylase
   proton + Phosphatidylserine (14-methyl-pentadecanoyl, iso-C16) -> carbon dioxide + Phosphatidylethanolamine (14-methyl-pentadecanoyl, iso-C16)  (cytosol)
   Genes: g.2572.peg.378

Subsystem: Glycerophospholipid metabolism